EMBL GEMs Streptococcus equi subsp zooepidemicus H70: Nucleotides and nucleic acids
Organism: Streptococcus equi subsp zooepidemicus H70
7 reactions and 3 genes.
The model file names no subsystems; reactions are grouped by the subsystem or pathway that their identifiers have in BiGG, VMH, KEGG or MetaCyc, so a group may be only a fragment of its pathway.

- ATP + Deoxycytidine -> ADP + DCMP + H+ in the cytosol. Deoxycytidine kinase (EC 2.7.1.145, 2.7.1.213, 2.7.1.74), encoded by WP_012678664.1.
- GTP + Nicotinamide adenine dinucleotide -> GDP + H+ + Nicotinamide adenine dinucleotide phosphate in the cytosol. NAD kinase  GTP (EC 2.7.1.23), encoded by WP_037581063.1.
- DATP + Nicotinamide adenine dinucleotide -> DADP + H+ + Nicotinamide adenine dinucleotide phosphate in the cytosol. NAD kinase  dATP (EC 2.7.1.23), encoded by WP_037581063.1.
- DGTP + Nicotinamide adenine dinucleotide -> DGDP + H+ + Nicotinamide adenine dinucleotide phosphate in the cytosol. NAD kinase  dGTP (EC 2.7.1.23), encoded by WP_037581063.1.
- DCTP + Nicotinamide adenine dinucleotide -> DCDP + H+ + Nicotinamide adenine dinucleotide phosphate in the cytosol. NAD kinase  dCTP (EC 2.7.1.23), encoded by WP_037581063.1.
- DTTP + Nicotinamide adenine dinucleotide -> DTDP + H+ + Nicotinamide adenine dinucleotide phosphate in the cytosol. NAD kinase  dTTP (EC 2.7.1.23), encoded by WP_037581063.1.
- ATP + 2-(Formamido)-N1-(5-phospho-D-ribosyl)acetamidine -> ADP + 5-amino-1-(5-phospho-D-ribosyl)imidazole + H+ + Phosphate in the cytosol. Phosphoribosylaminoimidazole synthetase (EC 6.3.3.1), encoded by WP_012677195.1.

Genes: WP_012678664.1, WP_037581063.1, WP_012677195.1